One subsystem of Reduced_model_CF_ZeLa_P8_Bio146 (LewisLabUCSD/iCHO3K), a genome-scale metabolic model of an organism or community that the file does not name: 19 reactions and 27 genes.

1. isocitrate dehydrogenase (NADP), EC 1.1.1.42
   NADP+ + isocitrate <=> H+ + NADPH + oxalatosuccinate(3-)  (cytosol)
   Genes: Idh1 or LOC100761102

2. oxalosuccinate carboxy-lyase, EC 1.1.1.42
   H+ + oxalatosuccinate(3-) <=> 2-oxoglutarate + co2  (cytosol)
   Genes: Idh1 or LOC100761102

3. fumarase, EC 4.2.1.2
   fumarate + h2o <=> (s)-malate(2-)  (cytosol)
   Genes: Fh

4. malate dehydrogenase, EC 1.1.1.299, 1.1.1.37
   NAD+ + (s)-malate(2-) <=> H+ + NADH + oxaloacetate  (cytosol)
   Genes: Mdh1b or Mdh1

5. isocitrate dehydrogenase (NADP)
   NADP+ + isocitrate => 2-oxoglutarate + co2 + NADPH  (cytosol)
   Genes: Idh1 or LOC100761102

6. Isocitrate dehydrogenase (NADP+), EC 1.1.1.42
   isocitrate + NADP+ => 2-oxoglutarate + co2 + NADPH  (peroxisome)
   Genes: Idh1 or LOC100761102

7. Succinate:Ubiquinone Oxidoreductase
   succinate + ubiquinone-10 => ubiquinol-10 + fumarate  (mitochondrion)
   Genes: Sdha and Sdhb and Sdhc and Sdhd

8. fumarase, mitochondrial, EC 4.2.1.2
   h2o + fumarate <=> (s)-malate(2-)  (mitochondrion)
   Genes: Fh

9. malate dehydrogenase, mitochondrial, EC 1.1.1.299, 1.1.1.37
   NAD+ + (s)-malate(2-) <=> H+ + oxaloacetate + NADH  (mitochondrion)
   Genes: Mdh2

10. citrate synthase, EC 2.3.3.1, 2.3.3.16, 2.3.3.3
   h2o + acetyl-coa + oxaloacetate => CoA + H+ + citrate  (mitochondrion)
   Genes: Cs

11. Aconitase (half-reaction A, Citrate hydro-lyase)
   citrate <=> h2o + cis-aconitate  (mitochondrion)
   Genes: Aco2

12. Aconitase (half-reaction B, Isocitrate hydro-lyase)
   isocitrate <=> h2o + cis-aconitate  (mitochondrion)
   Genes: Aco2

13. Aconitate hydratase, EC 4.2.1.3
   citrate <=> isocitrate  (mitochondrion)
   Genes: Aco2

14. Isocitrate dehydrogenase (NAD+), EC 1.1.1.286, 1.1.1.41
   NAD+ + isocitrate => 2-oxoglutarate + NADH + co2  (mitochondrion)
   Genes: (Idh3a and Idh3b and Idh3g) or LOC100772968

15. 2-oxoglutarate dehydrogenase, EC 1.2.1.52, 1.2.4.2, 1.8.1.4
   CoA + 2-oxoglutarate + NAD+ => NADH + co2 + succinyl-coa  (mitochondrion)
   Genes: (Dld or LOC113833384) and Dlst and (Ogdh or Ogdhl)

16. Succinate--CoA ligase (GDP-forming), EC 6.2.1.4
   CoA + succinate + gtp c10h12n5o14p3 <=> phosphate + succinyl-coa + gdp c10h12n5o11p2  (mitochondrion)
   Genes: Suclg1 and Suclg2

17. Succinate--CoA ligase (ADP-forming), EC 6.2.1.5
   CoA + succinate + atp c10h12n5o13p3 <=> adp c10h12n5o10p2 + phosphate + succinyl-coa  (mitochondrion)
   Genes: Suclg1 and Sucla2

18. Isocitrate dehydrogenase (NADP+)
   NADP+ + isocitrate <=> 2-oxoglutarate + co2 + NADPH  (mitochondrion)
   Genes: Idh2 or LOC100764431

19. L-Alanine:2-oxoglutarate aminotransferase Glutamate metabolism / Alanine and aspartate metabolism EC:2.6.1.2
   l-alanine + 2-oxoglutarate <=> pyruvate + l-glutamate(1-)  (mitochondrion)
   Genes: Gpt2

Genes: Aco2, Idh1, LOC100761102, Dld, LOC113833384, Dlst, Ogdh, Ogdhl, Cs, Fh, Idh3a, Idh3b, Idh3g, LOC100772968, Idh2, LOC100764431, Mdh1b, Mdh1, Mdh2, Gpt2, Sdha, Sdhb, Sdhc, Sdhd, Suclg1, Suclg2, Sucla2

Subsystem: CITRIC ACID CYCLE